Phenylalanine, tyrosine and tryptophan biosynthesis - Escherichia coli UM146
KEGG pathway elu00400
Organism: Escherichia coli UM146 (Prokaryotes > Bacteria > Enterobacteria > Escherichia)
Derived from the reference map by orthology, which does not show that the pathway is active here.
Class: Metabolism > Amino acid metabolism

Shikimate pathway, phosphoenolpyruvate + erythrose-4P => chorismate (module M00022, complete in this genome):
1) Phosphoenolpyruvate + D-Erythrose 4-phosphate => 2-Dehydro-3-deoxy-D-arabino-heptonate 7-phosphate. Phosphoenolpyruvate + D-Erythrose 4-phosphate + H2O <=> 2-Dehydro-3-deoxy-D-arabino-heptonate 7-phosphate + Orthophosphate (R01826, EC 2.5.1.54). Catalysed by 3-deoxy-7-phosphoheptulonate synthase: UM146_03705, UM146_13885, UM146_08630.
2) 2-Dehydro-3-deoxy-D-arabino-heptonate 7-phosphate => 3-Dehydroquinate. 2-Dehydro-3-deoxy-D-arabino-heptonate 7-phosphate <=> 3-Dehydroquinate + Orthophosphate (R03083, EC 4.2.3.4). Catalysed by 3-dehydroquinate synthase: aroB (UM146_17000).
3) 3-Dehydroquinate <=> 3-Dehydroshikimate. 3-Dehydroquinate <=> 3-Dehydroshikimate + H2O (R03084, EC 4.2.1.10). Catalysed by 3-dehydroquinate dehydratase I: aroD (UM146_08685).
4) 3-Dehydroshikimate <=> Shikimate. Shikimate + NADP+ <=> 3-Dehydroshikimate + NADPH + H+ (R02413, EC 1.1.1.25, 1.1.1.282). Catalysed by shikimate dehydrogenase: aroE (UM146_16315); quinate/shikimate dehydrogenase: UM146_08690.
5) Shikimate => Shikimate 3-phosphate. ATP + Shikimate <=> ADP + Shikimate 3-phosphate (R02412, EC 2.7.1.71). Catalysed by shikimate kinase: aroL (UM146_15425), aroK (UM146_17005).
6) Shikimate 3-phosphate <=> 5-O-(1-Carboxyvinyl)-3-phosphoshikimate. Phosphoenolpyruvate + Shikimate 3-phosphate <=> Orthophosphate + 5-O-(1-Carboxyvinyl)-3-phosphoshikimate (R03460, EC 2.5.1.19). Catalysed by 3-phosphoshikimate 1-carboxyvinyltransferase: UM146_13010.
7) 5-O-(1-Carboxyvinyl)-3-phosphoshikimate => Chorismate. 5-O-(1-Carboxyvinyl)-3-phosphoshikimate <=> Chorismate + Orthophosphate (R01714, EC 4.2.3.5). Catalysed by chorismate synthase: UM146_05165.

Tryptophan biosynthesis, chorismate => tryptophan (module M00023, complete in this genome):
1) Chorismate => Anthranilate. Chorismate + Ammonia <=> Anthranilate + Pyruvate + H2O (R00985, EC 4.1.3.27). Catalysed by anthranilate synthase component I: UM146_10460; anthranilate synthase/phosphoribosyltransferase: UM146_10465. Alternatively: Chorismate + L-Glutamine <=> Anthranilate + Pyruvate + L-Glutamate (R00986, EC 4.1.3.27). Catalysed by anthranilate synthase component I: UM146_10460; anthranilate synthase/phosphoribosyltransferase: UM146_10465.
2) Anthranilate <=> N-(5-Phospho-D-ribosyl)anthranilate. N-(5-Phospho-D-ribosyl)anthranilate + Diphosphate <=> Anthranilate + 5-Phospho-alpha-D-ribose 1-diphosphate (R01073, EC 2.4.2.18). Catalysed by anthranilate synthase/phosphoribosyltransferase: UM146_10465.
3) N-(5-Phospho-D-ribosyl)anthranilate <=> 1-(2-Carboxyphenylamino)-1-deoxy-D-ribulose 5-phosphate (R03509, EC 5.3.1.24). Catalysed by indole-3-glycerol phosphate synthase / phosphoribosylanthranilate isomerase: UM146_10470.
4) 1-(2-Carboxyphenylamino)-1-deoxy-D-ribulose 5-phosphate <=> Indoleglycerol phosphate. 1-(2-Carboxyphenylamino)-1-deoxy-D-ribulose 5-phosphate <=> Indoleglycerol phosphate + CO2 + H2O (R03508, EC 4.1.1.48). Catalysed by indole-3-glycerol phosphate synthase / phosphoribosylanthranilate isomerase: UM146_10470.
5) Indoleglycerol phosphate <=> L-Tryptophan. L-Serine + Indoleglycerol phosphate <=> L-Tryptophan + D-Glyceraldehyde 3-phosphate + H2O (R02722, EC 4.2.1.20). Catalysed by tryptophan synthase alpha chain: trpA (UM146_10480); tryptophan synthase beta chain: UM146_10475.

Phenylalanine biosynthesis, chorismate => phenylpyruvate => phenylalanine (module M00024, complete in this genome):
1) Chorismate <=> Prephenate (R01715, EC 5.4.99.5). Catalysed by chorismate mutase / prephenate dehydratase: pheA (UM146_03715); chorismate mutase / prephenate dehydrogenase: tyrA (UM146_03710).
2) Prephenate => Phenylpyruvate. Prephenate <=> Phenylpyruvate + H2O + CO2 (R01373, EC 4.2.1.51). Catalysed by chorismate mutase / prephenate dehydratase: pheA.
3) Phenylpyruvate <=> L-Phenylalanine. L-Phenylalanine + 2-Oxoglutarate <=> Phenylpyruvate + L-Glutamate (R00694, EC 2.6.1.1, 2.6.1.57, 2.6.1.9). Catalysed by aspartate aminotransferase: UM146_12910; histidinol-phosphate aminotransferase: UM146_06690; aromatic-amino-acid transaminase: UM146_20410.

Tyrosine biosynthesis, chorismate => HPP => tyrosine (module M00025, complete in this genome):
1) Chorismate <=> Prephenate. Reaction R01715 (pheA, tyrA), as in step 1 of module M00024.
2) Prephenate <=> 3-(4-Hydroxyphenyl)pyruvate. Prephenate + NAD+ <=> 3-(4-Hydroxyphenyl)pyruvate + CO2 + NADH + H+ (R01728, EC 1.3.1.12). Catalysed by chorismate mutase / prephenate dehydrogenase: tyrA.
3) 3-(4-Hydroxyphenyl)pyruvate <=> L-Tyrosine. L-Tyrosine + 2-Oxoglutarate <=> 3-(4-Hydroxyphenyl)pyruvate + L-Glutamate (R00734, EC 2.6.1.1, 2.6.1.57, 2.6.1.9). Catalysed by aspartate aminotransferase: UM146_12910; histidinol-phosphate aminotransferase: UM146_06690; aromatic-amino-acid transaminase: UM146_20410.

Further reactions:
Prephenate => L-Arogenate. Oxaloacetate + L-Arogenate <=> L-Aspartate + Prephenate (R01731, EC 2.6.1.57). Catalysed by aromatic-amino-acid transaminase: UM146_20410.
L-Arogenate => L-Phenylalanine. L-Arogenate <=> L-Phenylalanine + H2O + CO2 (R00691, EC 4.2.1.51). Catalysed by chorismate mutase / prephenate dehydratase: pheA.
Shikimate <=> 3-Dehydroshikimate. Shikimate + NAD+ <=> 3-Dehydroshikimate + NADH + H+ (R06847, EC 1.1.1.282). Catalysed by quinate/shikimate dehydrogenase: UM146_08690.
Indoleglycerol phosphate <=> Indole. Indoleglycerol phosphate <=> Indole + D-Glyceraldehyde 3-phosphate (R02340, EC 4.2.1.20). Catalysed by tryptophan synthase alpha chain: trpA; tryptophan synthase beta chain: UM146_10475.
Indole => L-Tryptophan. L-Serine + Indole <=> L-Tryptophan + H2O (R00674, EC 4.2.1.20). Catalysed by tryptophan synthase alpha chain: trpA; tryptophan synthase beta chain: UM146_10475.
Quinate <=> 3-Dehydroquinate. Quinate + NAD+ <=> 3-Dehydroquinate + NADH + H+ (R01872, EC 1.1.1.282). Catalysed by quinate/shikimate dehydrogenase: UM146_08690.
Quinate <=> 3-Dehydroquinate. Quinate + NADP+ <=> 3-Dehydroquinate + NADPH + H+ (R06846, EC 1.1.1.282). Catalysed by quinate/shikimate dehydrogenase: UM146_08690.

Compounds on the reference map, across all species:
Phosphoenolpyruvate; L-Tryptophan; L-Phenylalanine; L-Tyrosine; Anthranilate; 5-Phospho-alpha-D-ribose 1-diphosphate; Phenylpyruvate; 3,4-Dihydroxybenzoate; Chorismate; Prephenate; D-Erythrose 4-phosphate; Quinate; D-Fructose 1,6-bisphosphate; L-Aspartate 4-semialdehyde; Indole; Shikimate; 3-Hydroxybenzoate; L-Arogenate; 3-Dehydroquinate; D-Fructose 1-phosphate; 3-(4-Hydroxyphenyl)pyruvate; 5-O-(1-Carboxyvinyl)-3-phosphoshikimate; 1-(2-Carboxyphenylamino)-1-deoxy-D-ribulose 5-phosphate; 3-Dehydroshikimate; Shikimate 3-phosphate; Indoleglycerol phosphate; N-(5-Phospho-D-ribosyl)anthranilate; 2-Dehydro-3-deoxy-D-arabino-heptonate 7-phosphate; 6-Deoxy-5-ketofructose 1-phosphate; 2-Amino-3,7-dideoxy-D-threo-hept-6-ulosonic acid; L-Homophenylalanine; 2-Oxo-4-phenylbutyric acid; 2-Benzylmalic acid; 3-Benzylmalic acid; (4R,5R)-4,5-Dihydroxycyclohexa-1(6),2-diene-1-carboxylate

Modules complete in this genome:
Shikimate pathway, phosphoenolpyruvate + erythrose-4P => chorismate (M00022)
Tryptophan biosynthesis, chorismate => tryptophan (M00023)
Phenylalanine biosynthesis, chorismate => phenylpyruvate => phenylalanine (M00024)
Tyrosine biosynthesis, chorismate => HPP => tyrosine (M00025)

Related pathways:
Glycolysis / Gluconeogenesis; Pentose phosphate pathway; Ubiquinone and other terpenoid-quinone biosynthesis; Tyrosine metabolism; Phenylalanine metabolism; Benzoate degradation; Tryptophan metabolism; Carbon fixation by Calvin cycle; Folate biosynthesis; Biosynthesis of siderophore group nonribosomal peptides
